Pathway: Phosphonate and phosphinate metabolism - Vreelandella neptunia MSP3
KEGG pathway half00440
Organism: Vreelandella neptunia MSP3 (Prokaryotes > Bacteria > other Gammaproteobacteria > Vreelandella)
Genes are placed on KEGG's reference pathway by orthology. The organism may not use every step.
Only part of this genome's gene assignments is listed here.
Class: Metabolism > Metabolism of other amino acids

## Reactions
3-Phosphonopyruvate => Pyruvate. 3-Phosphonopyruvate + H2O <=> Pyruvate + Orthophosphate (R08200, EC 3.11.1.3). Catalysed by phosphonopyruvate hydrolase: QEN58_13060.
